Pantothenate and CoA biosynthesis in an organism or community that the file does not name
Subsystem of FNEB6-bin-1 (celawson87/reverseEcology), a genome-scale metabolic model of an organism or community that the file does not name. It holds 11 reactions and 9 genes.
The model file names no subsystems; reactions are grouped by the subsystem or pathway that their identifiers have in BiGG, VMH, KEGG or MetaCyc, so a group may be only a fragment of its pathway.

1. CoA:apo-[acyl-carrier-protein] pantetheinephosphotransferase, EC 2.7.8.-, 2.7.8.7
   CoA + apo-ACP <=> Adenosine 3-5-bisphosphate + H+ + ACP  (cytosol)
   Genes: FNEB6-bin-1_CDS_2293

2. ATP:pantothenate 4'-phosphotransferase, EC 2.7.1.33
   ATP + PAN <=> ADP + H+ + 4-phosphopantothenate  (cytosol)
   Genes: FNEB6-bin-1_CDS_1622

3. 4 Phosphopantothenate L cysteine ligase, EC 6.3.2.5
   CTP + L-Cysteine + 4-phosphopantothenate => PPi + CMP + 2 H+ + (R)-4'-Phosphopantothenoyl-L-cysteine  (cytosol)
   Genes: FNEB6-bin-1_CDS_2854

4. N-[(R)-4'-Phosphopantothenoyl]-L-cysteine carboxy-lyase, EC 4.1.1.36
   H+ + (R)-4'-Phosphopantothenoyl-L-cysteine => CO2 + Phosphopantetheine  (cytosol)
   Genes: FNEB6-bin-1_CDS_2854 and FNEB6-bin-1_CDS_2854

5. ATP:pantetheine-4'-phosphate adenylyltransferase, EC 2.7.7.3
   ATP + Phosphopantetheine <=> PPi + Dephospho-CoA  (cytosol)
   Genes: FNEB6-bin-1_CDS_3003

6. ATP:dephospho-CoA 3'-phosphotransferase, EC 2.7.1.24
   ATP + Dephospho-CoA => ADP + CoA + H+  (cytosol)
   Genes: FNEB6-bin-1_CDS_2583

7. 4 Phosphopantothenate L cysteine ligase, EC 6.3.2.5, 6.3.2.51
   ATP + L-Cysteine + 4-phosphopantothenate => PPi + AMP + 2 H+ + (R)-4'-Phosphopantothenoyl-L-cysteine  (cytosol)
   Genes: FNEB6-bin-1_CDS_2854

8. Pantoate NADP 2 oxidoreductase, EC 1.1.1.169
   NADP + Pantoate <=> NADPH + H+ + 2-Dehydropantoate  (cytosol)
   Genes: FNEB6-bin-1_CDS_2500

9. 5 10 Methylenetetrahydrofolate 3 methyl 2 oxobutanoate hydroxymethyltransferase, EC 2.1.2.11
   H2O + 3-Methyl-2-oxobutanoate + 5-10-Methylenetetrahydrofolate <=> Tetrahydrofolate + 2-Dehydropantoate  (cytosol)
   Genes: FNEB6-bin-1_CDS_2688 or FNEB6-bin-1_CDS_1817

10. 2,3-Dihydroxy-3-methylbutanoate:NADP+ oxidoreductase (isomerizing), EC 1.1.1.86
   NADPH + H+ + ALCTT <=> NADP + 2,3-Dihydroxy-isovalerate  (cytosol)
   Genes: FNEB6-bin-1_CDS_2500 or FNEB6-bin-1_CDS_2500

11. 2,3-Dihydroxy-3-methylbutanoate hydro-lyase, EC 4.2.1.9
   2,3-Dihydroxy-isovalerate => H2O + 3-Methyl-2-oxobutanoate  (cytosol)
   Genes: FNEB6-bin-1_CDS_2503